D-carnitine degradation II in an organism or community that the file does not name
Subsystem of metaCycRxns (SysBioChalmers/RAVEN), a genome-scale metabolic model of an organism or community that the file does not name. It holds 4 reactions.

reaction | equation | compartment | EC | gene rule | PMID
CARNRACE-RXN | D-Carnitine <-> Carnitine | several | - | - | 7815937
Carnitine:NAD+ 3-oxidoreductase | Carnitine + NAD <-> 3-Dehydrocarnitine + NADH + H+ | several | 1.1.1.108 | - | -
RXN-5881 | 3-Dehydrocarnitine + H+ -> CO2 + trimethylaminoacetone | several | - | - | -
RXN-5882 | trimethylaminoacetone + 2 NAD + O2 + H2O -> BET + CO2 + 2 NADH + 3 H+ | several | - | - | 5438040